Pentose and glucuronate interconversions in Limosilactobacillus frumenti DSM 13145
Subsystem of Lactobacillus frumenti DSM 13145 (Tjmoutinho/Lactobacillus), a genome-scale metabolic model of Limosilactobacillus frumenti DSM 13145. It holds 7 reactions and 11 genes.
The model file names no subsystems; reactions are grouped by the subsystem or pathway that their identifiers have in BiGG, VMH, KEGG or MetaCyc, so a group may be only a fragment of its pathway.

1. ATP:D-ribulose 5-phosphotransferase (rxn01114_c), EC 2.7.1.16, 2.7.1.47
   ATP + D-Ribulose <-> ADP + H+ + D-Ribulose5-phosphate  (cytosol)
   Genes: 1423746_._3_._peg_._1430

2. D-xylose aldose-ketose-isomerase (rxn01044_c), EC 5.3.1.5
   Xylose <-> D-Lyxulose  (cytosol)
   Genes: 1423746_._3_._peg_._1285 or 1423746_._3_._peg_._1374 or 1423746_._3_._peg_._156

3. UTP:alpha-D-glucose-1-phosphate uridylyltransferase (rxn00213_c), EC 2.7.7.9
   UTP + Glucose-1-phosphate <-> PPi + UDP-glucose  (cytosol)
   Genes: 1423746_._3_._peg_._112

4. L-ribulose-5-phosphate 3-epimerase (rxn02321_c), EC 5.-.-.-, 5.1.3.1, 5.1.3.22
   L-ribulose-5-phosphate <-> L-Xylulose 5-phosphate  (cytosol)
   Genes: 1423746_._3_._peg_._314

5. L-Arabitol:NADP+ 1-oxidoreductase (rxn01291_c), EC 1.1.1.21
   NADP + L-Lyxitol <-> NADPH + H+ + L-Arabinose  (cytosol)
   Genes: 1423746_._3_._peg_._311 or 1423746_._3_._peg_._569 or 1423746_._3_._peg_._627

6. L-Arabinose aldose-ketose-isomerase (rxn01292_c), EC 5.3.1.4
   L-Arabinose <-> L-Ribulose  (cytosol)
   Genes: 1423746_._3_._peg_._1000

7. L-xylulose 1-phosphate glycolaldehyde-lyase (glycerone-phosphate-forming) (rxn01308_c), EC 4.1.2.19
   L-Xylulose 1-phosphate <-> Glycerone-phosphate + Glycolaldehyde  (cytosol)
   Genes: 1423746_._3_._peg_._435